A KEGG organism pathway
Organism: Chlamydia psittaci C19/98 (Prokaryotes > Bacteria > Chlamydiota > Chlamydia)
Genes are placed on KEGG's reference pathway by orthology. The organism may not use every step.

## Genes
- eno (CPS0C_1038): enolase [K01689; EC 4.2.1.11]
- pnp (CPS0C_0828): polyribonucleotide nucleotidyltransferase [K00962; EC 2.7.7.8]
- CPS0C_0270: putative vacB/Rnb family exoribonuclease [K12573; EC 3.1.13.1]
- rho (CPS0C_0148): transcription termination factor Rho [K03628]
- CPS0C_0660: diphosphate--fructose-6-phosphate 1-phosphotransferase [K00850; EC 2.7.1.11]
- dnaK (CPS0C_0272): molecular chaperone protein DnaK [K04043]
- groL (CPS0C_0701): chaperonin [K04077; EC 5.6.1.7]
- CPS0C_1057: 60 kDa chaperonin [K04077; EC 5.6.1.7]
- CPS0C_0858: poly(A) polymerase [K00970; EC 2.7.7.19]
- CPS0C_0996: poly A polymerase [K00970; EC 2.7.7.19]

This pathway is RNA degradation - Chlamydia psittaci C19/98.
KEGG pathway chc03018
Class: Genetic Information Processing > Folding, sorting and degradation

The correct processing, quality control and turnover of cellular RNA molecules are critical to many aspects in the expression of genetic information. In eukaryotes, two major pathways of mRNA decay exist and both pathways are initiated by poly(A) shortening of the mRNA. In the 5' to 3' pathway, this is followed by decapping which then permits the 5' to 3' exonucleolytic degradation of transcripts. In the 3' to 5' pathway, the exosome, a large multisubunit complex, plays a key role. The exosome exists in archaeal cells, too. In bacteria, endoribonuclease E, a key enzyme involved in RNA decay and processing, organizes a protein complex called degradosome. RNase E or R interacts with the phosphate-dependent exoribonuclease polynucleotide phosphorylase, DEAD-box helicases, and additional factors in the RNA-degrading complex.
